A KEGG organism pathway
Organism: Bartonella sp. WD16.2 (Prokaryotes > Bacteria > Alphaproteobacteria > Bartonella)
The steps and any description are KEGG's general ones. This genome's genes are matched to them by orthology.

Interactions and regulation (reference wiring, genes placed by orthology)
Key: -> activation, -| inhibition, => induced expression, =| repressed expression, --- binding, -+- dissociation, ..> indirect effect, -/- lost interaction, ... state change.
Potassium cation is linked to BWD162_009600 [envZ] (relation type not given)
BWD162_009600 [envZ] -> BWD162_009590 [ompR] (phosphorylation)
Nitrogen is linked to BWD162_003930 [ntrY] (relation type not given)
BWD162_003930 [ntrY] -> BWD162_003940 [ntrX] (phosphorylation)
BWD162_015290 [chvG] -> BWD162_015300 [chvI] (phosphorylation)
BWD162_006160 [divK] -> BWD162_002910 [pleC]
BWD162_006160 [divK] -| BWD162_007300 [cckA] (indirect effect)
BWD162_007300 [cckA] -> BWD162_009860 [chpT] (phosphorylation)
BWD162_009860 [chpT] -| BWD162_004650 [cpdR] (phosphorylation)
BWD162_009860 [chpT] -> BWD162_009850 [ctrA] (phosphorylation)

Genes
BWD162_000540: phosphate ABC transporter substrate-binding protein, PhoT family [K02040]
BWD162_009600: two-component system, OmpR family, osmolarity sensor histidine kinase EnvZ [K07638; EC 2.7.13.3]
BWD162_009590: two-component system, OmpR family, phosphate regulon response regulator OmpR [K07659]
BWD162_008980: serine protease Do [K04771; EC 3.4.21.107]
BWD162_002860: serine protease Do [K04771; EC 3.4.21.107]
BWD162_011870: flagellin [K02406]
BWD162_010060: flagellin [K02406]
BWD162_010120: flagellin [K02406]
BWD162_010130: flagellin [K02406]
BWD162_012010: chemotaxis protein MotA [K02556]
BWD162_004810: cytochrome c oxidase assembly protein subunit 15 [K02259; EC 1.17.99.9]
BWD162_000010: chromosomal replication initiator protein DnaA [K02313]
BWD162_015290: two-component system, OmpR family, sensor histidine kinase ChvG [K14980; EC 2.7.13.3]
BWD162_015300: transcriptional regulator [K14981]
BWD162_008070: nitrogen regulatory protein P-II family [K04751]
BWD162_008080: L-glutamine synthetase [K01915; EC 6.3.1.2]
BWD162_001320: L-glutamine synthetase [K01915; EC 6.3.1.2]
BWD162_003930: PAS/PAC sensor signal transduction histidine kinase [K13598; EC 2.7.13.3]
BWD162_003940: two-component system, NtrC family, nitrogen regulation response regulator NtrX [K13599]
BWD162_002910: two-component system, cell cycle sensor histidine kinase PleC [K07716; EC 2.7.13.3]
BWD162_006160: two-component system, cell cycle response regulator DivK [K11443]
BWD162_007300: cell cycle control histidine kinase CckA [K13587; EC 2.7.13.3]
BWD162_009860: histidine phosphotransferase ChpT [K13588]
BWD162_009850: cell cycle transcriptional regulator CtrA [K13584]
BWD162_004650: two-component system, cell cycle response regulator CpdR [K13589]
BWD162_008540: amino acid ABC transporter ATP-binding protein, PAAT family/L-glutamate ABC transporter ATP-bindingprotein/L-aspartate ABC transporter ATP-binding protein [K10004; EC 7.4.2.1]
BWD162_008530: amino acid ABC transporter membrane protein 2, PAAT family [K10002]
BWD162_008520: amino acid ABC transporter membrane protein 1, PAAT family [K10003]
BWD162_008510: amino acid ABC transporter substrate-binding protein, PAAT family [K10001]
BWD162_000480: cytochrome c [K08738]
BWD162_008580: outer membrane protein [K12340]

The pathway described above: Two-component system - Bartonella sp. WD16.2
KEGG pathway barw02020
Class: Environmental Information Processing > Signal transduction
